One subsystem of Lactobacillus rhamnosus strain BFE5264 (Tjmoutinho/Lactobacillus), a genome-scale metabolic model of Lacticaseibacillus rhamnosus: 3 reactions and 5 genes.
The model file names no subsystems; reactions are grouped by the subsystem or pathway that their identifiers have in BiGG, VMH, KEGG or MetaCyc, so a group may be only a fragment of its pathway.

1. Sedoheptulose 1,7-bisphosphate D-glyceraldehyde-3-phosphate-lyase, EC 4.1.2.-, 4.1.2.13
   Sedoheptulose 1,7-bisphosphate <-> Glycerone-phosphate + D-Erythrose4-phosphate  (cytosol)
   Genes: 47715_._247_._peg_._2445 or 47715_._247_._peg_._2683 or 47715_._247_._peg_._2743

2. Sedoheptulose 1,7-bisphosphate 1-phosphohydrolase, EC 3.1.3.11, 3.1.3.37
   H2O + Sedoheptulose 1,7-bisphosphate -> Phosphate + Sedoheptulose7-phosphate  (cytosol)
   Genes: 47715_._247_._peg_._412

3. D-fructose-6-phosphate D-erythrose-4-phosphate-lyase (adding phosphate; acetyl-phosphate-forming), EC 4.1.2.22
   Phosphate + D-fructose-6-phosphate -> H2O + Acetylphosphate + D-Erythrose4-phosphate  (cytosol)
   Genes: 47715_._247_._peg_._2452

Subsystem: Carbon fixation in photosynthetic organisms